AGORA2 Escherichia coli DEC4E: Sulfur metabolism
Organism: Escherichia coli DEC4E
12 reactions and 21 genes.

- S-Alkyl-L-cysteine S-oxide <=> 2-aminoacrylic acid + Alkyl sulfenate in the cytosol. S-Alkyl-L-cysteine S-oxide alkyl-sulfenate-lyase, encoded by WP_001302355.1 or BC73_RS06970.
- 2 Aryl thiol + Hydroperoxide <=> H2O + alcohol + Oxidized thiol-containing reductant (R-S-S-R) in the cytosol. thiol-containing-reductant:hydroperoxide oxidoreductase, encoded by WP_001068682.1 or WP_000152320.1.
- H2O + S-Methyl-3-phospho-1-thio-D-glycerate <=> H+ + S-Methyl-1-thio-D-glycerate + phosphate in the cytosol. S-Methyl-3-phospho-1-thio-D-glycerate phosphohydrolase, encoded by BC73_RS05310 or WP_000032691.1.
- phosphate + Sulfoacetaldehyde => Acetyl phosphate + H+ + Sulfite in the cytosol. Sulfoacetaldehyde acetyltransferase (EC 2.3.3.15), encoded by BC73_RS22620 or WP_001285914.1.
- 5 H+ + 3 NADPH + Sulfite => 3 H2O + Hydrogen sulfide + 3 NADP+ in the cytosol. sulfite reductase (NADPH2) (EC 1.8.1.2), encoded by 868153.3.3641_14.peg or 868153.3.3642_15.peg.
- 2 Reduced glutathione + thiosulfate(2-) <=> Oxidized glutathione + Hydrogen sulfide + Sulfite in the cytosol. Thiosulfate thiol sulfurtransferase, encoded by WP_000144581.1.
- hydrogen cyanide + thiosulfate(2-) <=> H+ + Sulfite + thiocyanate in the cytosol. Thiosulfate Sulfurtransferase (EC 2.8.1.1), encoded by BC73_RS05110.
- ATP + GTP + H2O + sulfate => 5-adenylyl sulfate(2-) + GDP + phosphate + Diphosphate in the cytosol. Sulfate adenyltransferase (EC 2.7.7.4), encoded by BC73_RS08475 and (BC73_RS08470 or WP_000372111.1).
- 2-Oxoglutarate + O2 + Taurine => Aminoacetaldehyde + CO2 + H+ + Sulfite + Succinate in the cytosol. Taurine dioxygenase (EC 1.14.11.17), encoded by BC73_RS22445.
- Reduced FMN + O2 + Taurine => Aminoacetaldehyde + FMN + H2O + H+ + Sulfite in the cytosol. FMN-dependent monooxygenase taurine, encoded by BC73_RS19100 or WP_000055981.1.
- H2O + Phosphoadenosine phosphosulfate + Reduced thioredoxin => AMP + 2 H+ + phosphate + Sulfite + Oxidized thioredoxin in the cytosol. AMP,sulfite:thioredoxin-disulfide oxidoreductase(adenosine-5-phosphosulfate-forming) (EC 1.8.4.10), encoded by BC73_RS08420 and unknown gene.
- H+ + NADPH + Oxidized thioredoxin <=> NADP+ + Reduced thioredoxin in the cytosol. Thioredoxin reductase (EC 1.8.1.9), encoded by WP_000537418.1 or BC73_RS19325.